# Cardiolipin Biosynthesis CL(i-12:0/i-12:0/21:0/i-21:0) (SMP0375991)

Organism: Homo sapiens
Category: Metabolite Pathway / Metabolic

## Description
Cardiolipin (CL) is an important component of the inner mitochondrial membrane where it constitutes about 20% of the total lipid composition. It is essential for the optimal function of numerous enzymes that are involved in mitochondrial energy metabolism (Wikipedia). Cardiolipin biosynthesis occurs mainly in the mitochondria, but there also exists an alternative synthesis route for CDP-diacylglycerol that takes place in the endoplasmic reticulum. This second route may supplement this pathway. All membrane-localized enzymes are coloured dark green in the image. First, dihydroxyacetone phosphate (or glycerone phosphate) from glycolysis is used by the cytosolic enzyme glycerol-3-phosphate dehydrogenase [NAD(+)] to synthesize sn-glycerol 3-phosphate. Second, the mitochondrial outer membrane enzyme glycerol-3-phosphate acyltransferase esterifies an acyl-group to the sn-1 position of sn-glycerol 3-phosphate to form 1-acyl-sn-glycerol 3-phosphate (lysophosphatidic acid or LPA). Third, the enzyme 1-acyl-sn-glycerol-3-phosphate acyltransferase converts LPA into phosphatidic acid (PA or 1,2-diacyl-sn-glycerol 3-phosphate) by esterifying an acyl-group to the sn-2 position of the glycerol backbone. PA is then transferred to the inner mitochondrial membrane to continue cardiolipin synthesis. Fourth, magnesium-dependent phosphatidate cytidylyltransferase catalyzes the conversion of PA into CDP-diacylglycerol. Fifth, CDP-diacylglycerol--glycerol-3-phosphate 3-phosphatidyltransferase synthesizes phosphatidylglycerophosphate (PGP). Sixth, phosphatidylglycerophosphatase and protein-tyrosine phosphatase dephosphorylates PGP to form phosphatidylglycerol (PG). Last, cardiolipin synthase catalyzes the synthesis of cardiolipin by transferring a phosphatidyl group from a second CDP-diacylglycerol to PG. It requires a divalent metal cation cofactor.

## Proteins
Glycerol-3-phosphate dehydrogenase [NAD(+)], cytoplasmic (GPD1, P21695); 1-Acyl-sn-glycerol-3-phosphate acyltransferase epsilon (AGPAT5, Q9NUQ2); Phosphatidate cytidylyltransferase 2 (CDS2, O95674); CDP-diacylglycerol--glycerol-3-phosphate 3-phosphatidyltransferase, mitochondrial (PGS1, Q32NB8); Phosphatidylglycerophosphatase and protein-tyrosine phosphatase 1 (PTPMT1, Q8WUK0); Cardiolipin synthase (CRLS1, Q9UJA2)

## Metabolites
CDP-DG(i-12:0/i-12:0); Cytidine monophosphate; Cytidine triphosphate; Dihydroxyacetone phosphate; Glycerol 3-phosphate; Isododecanoyl-CoA; LysoPA(i-12:0/0:0); NAD; NADH; PA(i-12:0/i-12:0); PG(16:0/16:0); PGP(i-12:0/i-12:0)

## Reactions among these elements
1. Dihydroxyacetone phosphate + NADH => Glycerol 3-phosphate + NAD; catalyst: Glycerol-3-phosphate dehydrogenase [NAD(+)], cytoplasmic (GPD1)
2. Isododecanoyl-CoA + Glycerol 3-phosphate => Coenzyme A + LysoPA(i-12:0/0:0); catalyst: Glycerol-3-phosphate acyltransferase (GPAM)
3. LysoPA(i-12:0/0:0) + Isododecanoyl-CoA => PA(i-12:0/i-12:0) + Coenzyme A; catalyst: 1-Acyl-sn-glycerol-3-phosphate acyltransferase epsilon (AGPAT5)
4. Cytidine triphosphate + PA(i-12:0/i-12:0) => Pyrophosphate + CDP-DG(i-12:0/i-12:0); catalyst: Phosphatidate cytidylyltransferase 2 (CDS2)
5. CDP-DG(i-12:0/i-12:0) + Glycerol 3-phosphate => PGP(i-12:0/i-12:0) + Cytidine monophosphate; catalyst: CDP-diacylglycerol--glycerol-3-phosphate 3-phosphatidyltransferase, mitochondrial (PGS1)

## References
PMID 16678169, PMID 21173190, PMID 22409430, PMID 16460752, PMID 24549054, PMID 7772607, PMID 14702039, PMID 17974005